Ubiquinone and other terpenoid-quinone biosynthesis in an organism or community that the file does not name
Subsystem of TBE6-bin-01_model_KBase_model (celawson87/reverseEcology), a genome-scale metabolic model of an organism or community that the file does not name. It holds 7 reactions and 10 genes.
The model file names no subsystems; reactions are grouped by the subsystem or pathway that their identifiers have in BiGG, VMH, KEGG or MetaCyc, so a group may be only a fragment of its pathway.

1. L-Tyrosine:2-oxoglutarate aminotransferase, EC 2.6.1.1, 2.6.1.5, 2.6.1.57
   2-Oxoglutarate + L-Tyrosine ⇌ L-Glutamate + p-hydroxyphenylpyruvate  (cytosol_0)
   Genes: ((TBE6-bin-01.genome.CDS.2532)) or ((TBE6-bin-01.genome.CDS.2167 or TBE6-bin-01.genome.CDS.2168))

2. rxn03394, EC 1.14.13.-
   NADPH + O2 + H+ + 2-Octaprenylphenol → H2O + NADP + 2-Octaprenyl-6-hydroxyphenol  (cytosol_0)
   Genes: TBE6-bin-01.genome.CDS.2011

3. Chorismate hydroxymutase, EC 5.4.4.2, 5.4.99.6
   Chorismate ⇌ Isochorismate  (cytosol_0)
   Genes: ((TBE6-bin-01.genome.CDS.1980)) or ((TBE6-bin-01.genome.CDS.1980)) or ((TBE6-bin-01.genome.CDS.1980))

4. 2 succinyl 5 enolpyruvyl 6 hydroxy 3 cyclohexene 1 carboxylate synthase, EC 2.2.1.9
   2-Oxoglutarate + H+ + Isochorismate → CO2 + 2-Succinyl-5-enolpyruvyl-6-hydroxy-3-cyclohexene-1-carboxylate  (cytosol_0)
   Genes: TBE6-bin-01.genome.CDS.630 or TBE6-bin-01.genome.CDS.1978

5. 1R 6R 6 hydroxy 2 succinylcyclohexa 2 4 diene 1 carboxylate hydrolyase 2 succinylbenzoate forming, EC 4.2.1.113
   SHCHC → H2O + Succinylbenzoate  (cytosol_0)
   Genes: TBE6-bin-01.genome.CDS.1977

6. O-Succinylbenzoate:CoA ligase (AMP-forming), EC 6.2.1.26
   ATP + CoA + Succinylbenzoate → PPi + AMP + H+ + Succinylbenzoyl-CoA  (cytosol_0)
   Genes: TBE6-bin-01.genome.CDS.1975

7. 4 2 carboxyphenyl 4 oxobutanoyl CoA dehydratase cyclizing, EC 4.1.3.36
   H+ + Succinylbenzoyl-CoA → H2O + 1,4-Dihydroxy-2-naphthoyl-CoA  (cytosol_0)
   Genes: TBE6-bin-01.genome.CDS.1976

Genes: TBE6-bin-01.genome.CDS.2532, TBE6-bin-01.genome.CDS.2167, TBE6-bin-01.genome.CDS.2168, TBE6-bin-01.genome.CDS.630, TBE6-bin-01.genome.CDS.1978, TBE6-bin-01.genome.CDS.1976, TBE6-bin-01.genome.CDS.2011, TBE6-bin-01.genome.CDS.1975, TBE6-bin-01.genome.CDS.1980, TBE6-bin-01.genome.CDS.1977